One subsystem of Path2Models BMID000000141241, a genome-scale metabolic model of Deinococcus radiodurans (strain ATCC 13939 / DSM 20539 / JCM 16871 / LMG 4051 / NBRC 15346 / NCIMB 9279 / R1 / VKM B-1422): 24 reactions and 23 genes.
The model assigns no subsystems; reactions are grouped by the KEGG pathway of their KEGG reaction, so a group may be only a fragment of its pathway. Arrows are two-way because the pipeline did not curate directions.

- H2O + citraconate(2-) <=> D-erythro-3-methylmalate(2-) in the intracellular. R03898 (EC 4.2.1.35), encoded by DR_1778 or DR_1784.
- NADH(2-) + CO(2) + 2-oxobutanoate <=> D-erythro-3-methylmalate(2-) + NAD(+) in the intracellular. (2R,3S)-3-methylmalate:NAD+ oxidoreductase (EC 1.1.1.85, 1.1.1.n5), encoded by DR_1785.
- H(+) + NADH(2-) + NH4(+) + 4-methyl-2-oxopentanoate <=> L-leucine zwitterion + H2O + NAD(+) in the intracellular. L-leucine:NAD+ oxidoreductase (deaminating) (EC 1.4.1.9), encoded by DR_0158 or DR_1626.
- 4-methyl-2-oxopentanoate + L-glutamate <=> L-leucine zwitterion + 2-oxoglutarate in the intracellular. L-Leucine:2-oxoglutarate aminotransferase (EC 2.6.1.42, 2.6.1.6, 2.6.1.67), encoded by DR_1626 or DR_0158 or MetaCyc_GH46_1656_MONOMER.
- 3-methyl-2-oxobutanoate + L-glutamate <=> L-valine zwitterion + 2-oxoglutarate in the intracellular. L-Valine:2-oxoglutarate aminotransferase (EC 2.6.1.42, 2.6.1.6), encoded by DR_1626 or DR_0158 or MetaCyc_GH46_1656_MONOMER.
- 2-oxoglutarate + L-isoleucine zwitterion <=> (S)-3-methyl-2-oxovalerate + L-glutamate in the intracellular. L-Isoleucine:2-oxoglutarate aminotransferase (EC 2.6.1.42, 2.6.1.67), encoded by DR_1626 or DR_0158 or MetaCyc_GH46_1656_MONOMER.
- H2O + (S)-3-methyl-2-oxovalerate <=> (2R,3R)-2,3-dihydroxy-3-methylpentanoate in the intracellular. (R)-2,3-Dihydroxy-3-methylpentanoate hydro-lyase (EC 4.2.1.9), encoded by DR_1132 or MetaCyc_GH46_1159_MONOMER.
- H(+) + (R)-3-hydroxy-3-methyl-2-oxopentanoate + NADPH <=> (2R,3R)-2,3-dihydroxy-3-methylpentanoate + NADP(+) in the intracellular. (R)-2,3-Dihydroxy-3-methylpentanoate:NADP+ oxidoreductase (isomerizing) (EC 1.1.1.86), encoded by DR_1519.
- H(+) + 3-hydroxy-3-methyl-2-oxobutanoate + NADPH <=> NADP(+) + 2,3-dihydroxy-3-methylbutanoate in the intracellular. (R)-2,3-Dihydroxy-3-methylbutanoate:NADP+ oxidoreductase (isomerizing) (EC 1.1.1.86), encoded by DR_1519.
- 2,3-dihydroxy-3-methylbutanoate <=> H2O + 3-methyl-2-oxobutanoate in the intracellular. 2,3-Dihydroxy-3-methylbutanoate hydro-lyase (EC 4.2.1.9), encoded by DR_1132 or MetaCyc_GH46_1159_MONOMER.
- H2O + acetyl-CoA(4-) + 3-methyl-2-oxobutanoate <=> H(+) + CoA + (2S)-2-isopropylmalate(2-) in the intracellular. acetyl-CoA:3-methyl-2-oxobutanoate C-acetyltransferase (thioester-hydrolysing, carboxymethyl-forming) (EC 2.3.3.13, 4.1.3.12), encoded by DR_1482 or MetaCyc_GH46_1512_MONOMER.
- (2S)-2-isopropylmalate(2-) <=> 2-isopropylmaleate(2-) + H2O in the intracellular. 2-Isopropylmalate hydro-lyase (EC 4.2.1.33), encoded by DR_1778 or DR_1784 or MetaCyc_GH46_1640_MONOMER or MetaCyc_GH46_1644_MONOMER or MetaCyc_GH46_1810_MONOMER or MetaCyc_GH46_1816_MONOMER.
- (2R,3S)-3-isopropylmalate(2-) <=> 2-isopropylmaleate(2-) + H2O in the intracellular. 3-Isopropylmalate hydro-lyase (EC 4.2.1.33), encoded by DR_1778 or DR_1784 or MetaCyc_GH46_1640_MONOMER or MetaCyc_GH46_1644_MONOMER or MetaCyc_GH46_1810_MONOMER or MetaCyc_GH46_1816_MONOMER.
- H(+) + NADH(2-) + NH4(+) + 3-methyl-2-oxobutanoate <=> L-valine zwitterion + H2O + NAD(+) in the intracellular. L-Valine:NAD+ oxidoreductase(deaminating) (EC 1.4.1.23, 1.4.1.9), encoded by DR_0158 or DR_1626.
- H(+) + NADH(2-) + (2S)-2-isopropyl-3-oxosuccinate(2-) <=> NAD(+) + (2R,3S)-3-isopropylmalate(2-) in the intracellular. 3-Isopropylmalate:NAD+ oxidoreductase (EC 1.1.1.85), encoded by DR_1785.
- H2O + L-isoleucine zwitterion + NAD(+) <=> H(+) + NADH(2-) + NH4(+) + (S)-3-methyl-2-oxovalerate in the intracellular. L-Isoleucine:NAD+ oxidoreductase(deaminating) (EC 1.4.1.9), encoded by DR_0158 or DR_1626.
- NH4(+) + 2-oxobutanoate <=> L-threonine zwitterion in the intracellular. L-threonine ammonia-lyase (2-oxobutanoate-forming) (EC 4.3.1.19), encoded by DR_0567 or MetaCyc_GH46_388_MONOMER or MetaCyc_GH46_508_MONOMER or MetaCyc_GH46_583_MONOMER.
- 3-methyl-2-oxobutanoate + L-alanine zwitterion <=> L-valine zwitterion + pyruvate in the intracellular. L-Valine:pyruvate aminotransferase (EC 2.6.1.66), encoded by DR_0158 or DR_1626.
- H(+) + 2-oxobutanoate + pyruvate <=> (S)-2-hydroxy-2-ethyl-3-oxobutanoate + CO(2) in the intracellular. pyruvate:2-oxobutanoate acetaldehydetransferase (decarboxylating) (EC 2.2.1.6, 4.1.3.18), encoded by DR_1516 or DR_1517 or MetaCyc_GH46_1546_MONOMER or MetaCyc_GH46_1547_MONOMER.
- (S)-2-hydroxy-2-ethyl-3-oxobutanoate <=> (R)-3-hydroxy-3-methyl-2-oxopentanoate in the intracellular. (S)-2-Aceto-2-hydroxybutanoate:NADP+ oxidoreductase (isomerizing) (EC 1.1.1.86, 5.4.99.3), encoded by DR_1519.
- H(+) + 2 pyruvate <=> CO(2) + 2-acetyllactate in the intracellular. pyruvate:pyruvate acetaldehydetransferase (decarboxylating) (EC 2.2.1.6, 4.1.3.18), encoded by DR_1516 or DR_1517 or MetaCyc_GH46_1546_MONOMER or MetaCyc_GH46_1547_MONOMER.
- 3-hydroxy-3-methyl-2-oxobutanoate <=> 2-acetyllactate in the intracellular. 2-Acetolactate methylmutase (EC 1.1.1.86, 5.4.99.3), encoded by DR_1519.
- H(+) + (2S)-2-isopropyl-3-oxosuccinate(2-) <=> CO(2) + 4-methyl-2-oxopentanoate in the intracellular. R01652 (EC 1.1.1.85), encoded by DR_1785.
- H2O + citraconate(2-) <=> D-citramalate(2-) in the intracellular. (R)-2-Methylmalate hydro-lyase (EC 4.2.1.35), encoded by DR_1778 or DR_1784.

Genes: DR_0567, MetaCyc_GH46_388_MONOMER, MetaCyc_GH46_508_MONOMER, MetaCyc_GH46_583_MONOMER, DR_0158, DR_1626, MetaCyc_GH46_1656_MONOMER, DR_1778, DR_1784, DR_1785, DR_1519, MetaCyc_GH46_1640_MONOMER, MetaCyc_GH46_1644_MONOMER, MetaCyc_GH46_1810_MONOMER, MetaCyc_GH46_1816_MONOMER, DR_1482, MetaCyc_GH46_1512_MONOMER, DR_1132, MetaCyc_GH46_1159_MONOMER, DR_1516, DR_1517, MetaCyc_GH46_1546_MONOMER, MetaCyc_GH46_1547_MONOMER

Subsystem: Valine, leucine and isoleucine biosynthesis